PP2016-00593DR3_Data3Model_Photoautotrophy (Apolinario8/UC_projeto): Fatty acid elongation in mitochondria
Organism: an organism or community that the file does not name
11 reactions and 5 genes.
The model file names no subsystems; reactions are grouped by the subsystem or pathway that their identifiers have in BiGG, VMH, KEGG or MetaCyc, so a group may be only a fragment of its pathway.

- Acetyl-CoA + Butanoyl-CoA → 3-Oxohexanoyl-CoA + Coenzyme A in the mitochondrion. acetyl-CoA C-acyltransferase (C6:0) (EC 2.3.1.16, 2.3.1.9), encoded by maker_Scaffold_53-snap-gene-0.110.
- 3-Oxohexanoyl-CoA + H+ + Nicotinamide adenine dinucleotide - reduced ⇌ (S)-3-Hydroxyhexanoyl-CoA + Nicotinamide adenine dinucleotide in the mitochondrion. 3-hydroxyacyl-CoA dehydrogenase (C6:0) (EC 1.1.1.211, 1.1.1.35), encoded by (maker_Scaffold_1108-snap-gene-0.33) or (maker_Scaffold_1221-augustus-gene-0.36).
- (S)-3-Hydroxyhexanoyl-CoA ⇌ H2O + trans-Hex-2-enoyl-CoA in the mitochondrion. enoyl-CoA hydratase (C6:0) (EC 4.2.1.17, 4.2.1.74), encoded by maker_Scaffold_23-augustus-gene-0.68.
- Acetyl-CoA + Hexanoyl-CoA (n-C6:0CoA) → 3-Oxooctanoyl-CoA + Coenzyme A in the mitochondrion. acetyl-CoA C-acyltransferase (C8:0) (EC 2.3.1.9), encoded by maker_Scaffold_53-snap-gene-0.110.
- 3-Oxooctanoyl-CoA + H+ + Nicotinamide adenine dinucleotide - reduced ⇌ (S)-3-Hydroxyoctanoyl-CoA + Nicotinamide adenine dinucleotide in the mitochondrion. 3-hydroxyacyl-CoA dehydrogenase (C8:0) (EC 1.1.1.211, 1.1.1.35), encoded by (maker_Scaffold_1108-snap-gene-0.33) or (maker_Scaffold_1221-augustus-gene-0.36).
- (S)-3-Hydroxyoctanoyl-CoA ⇌ H2O + trans-Oct-2-enoyl-CoA in the mitochondrion. enoyl-CoA hydratase (C8:0) (EC 4.2.1.17, 4.2.1.74), encoded by maker_Scaffold_23-augustus-gene-0.68.
- H+ + Nicotinamide adenine dinucleotide phosphate - reduced + trans-Oct-2-enoyl-CoA → Nicotinamide adenine dinucleotide phosphate + Octanoyl-CoA (n-C8:0CoA) in the mitochondrion. trans-2-enoyl-CoA reductase (NADPH) (C8:0) (EC 1.3.1.38, 1.3.1.8), encoded by maker_Scaffold_208-augustus-gene-0.138.
- (S)-3-Hydroxytetradecanoyl-CoA ⇌ H2O + trans-Tetradec-2-enoyl-CoA in the mitochondrion. enoyl-CoA hydratase (C14:0) (EC 4.2.1.17, 4.2.1.74), encoded by maker_Scaffold_23-augustus-gene-0.68.
- H+ + Nicotinamide adenine dinucleotide phosphate - reduced + trans-Tetradec-2-enoyl-CoA → Nicotinamide adenine dinucleotide phosphate + Tetradecanoyl-CoA (n-C14:0CoA) in the mitochondrion. trans-2-enoyl-CoA reductase (NADPH) (C14:0) (EC 1.3.1.38, 1.3.1.8), encoded by maker_Scaffold_208-augustus-gene-0.138.
- 3-Oxohexadecanoyl-CoA + H+ + Nicotinamide adenine dinucleotide - reduced ⇌ (S)-3-Hydroxyhexadecanoyl-CoA + Nicotinamide adenine dinucleotide in the mitochondrion. 3-hydroxyacyl-CoA dehydrogenase (C16:0) (EC 1.1.1.211, 1.1.1.35), encoded by (maker_Scaffold_1108-snap-gene-0.33) or (maker_Scaffold_1221-augustus-gene-0.36).
- (S)-3-Hydroxyhexadecanoyl-CoA ⇌ H2O + trans-Hexadec-2-enoyl-CoA in the mitochondrion. enoyl-CoA hydratase (C16:0) (EC 4.2.1.17, 4.2.1.74), encoded by maker_Scaffold_23-augustus-gene-0.68.